GCF_040093915.1 (pascalaldo/bigg_models_data): Inorganic Ion Transport and Metabolism
Organism: an organism or community that the file does not name
29 reactions and 20 genes.
The model file names no subsystems; reactions are grouped by the subsystem or pathway that their identifiers have in BiGG, VMH, KEGG or MetaCyc, so a group may be only a fragment of its pathway.

reaction | equation | compartment | EC | gene rule | PMID
Calcium / sodium antiporter (1:1) | Calcium [cytosol] + Sodium [periplasm] <=> Calcium [periplasm] + Sodium [cytosol] | several | - | CLOINNGCF_040093915_14875 | -
Cadmium (+2) transport in via permease (no H+) | Cadmium [periplasm] => Cadmium [cytosol] | several | - | CLOINNGCF_040093915_14050 | -
Iron (II) transport via ABC system (periplasm) | ATP [cytosol] + Fe2+ [periplasm] + H2O [cytosol] => ADP [cytosol] + Fe2+ [cytosol] + H+ [cytosol] + Phosphate [cytosol] | several | - | CLOINNGCF_040093915_00345 or CLOINNGCF_040093915_04125 | -
Iron (+2) transport in via permease (no H+) | Fe2+ [periplasm] => Fe2+ [cytosol] | several | - | CLOINNGCF_040093915_14050 | -
Enterochelin transport (secretion periplasm) | Enterochelin [periplasm] + H+ [periplasm] => Enterochelin [extracellular space] + H+ [cytosol] | several | - | - | -
Ferroxidase | 4 Fe2+ + 4 H+ + O2 => 4 Iron (Fe3+) + 2 H2O | periplasm | 1.16.3.1 | - | -
Iron (III) transport via ABC system (periplasm to cytoplasm) | ATP [cytosol] + Iron (Fe3+) [periplasm] + H2O [cytosol] => ADP [cytosol] + Iron (Fe3+) [cytosol] + H+ [cytosol] + Phosphate [cytosol] | several | 3.6.3.30 | CLOINNGCF_040093915_01190 | -
Hydrogen sulfide oxidation | Hydrogen sulfide + 2 O2 => 2 H+ + Sulfate | cytosol | - | none (spontaneous) | -
Magnesium (Mg+2) ABC transporter (ubtake, periplasm) | ATP [cytosol] + H2O [cytosol] + Magnesium [periplasm] => ADP [cytosol] + H+ [cytosol] + Magnesium [cytosol] + Phosphate [cytosol] | several | 3.6.3.2 | CLOINNGCF_040093915_02780 | -
Manganese transport in via permease (no H+) | Manganese [periplasm] => Manganese [cytosol] | several | - | CLOINNGCF_040093915_14050 | -
Manganese Mn2 transport via ABC system periplasm | ATP [cytosol] + H2O [cytosol] + Manganese [periplasm] => ADP [cytosol] + H+ [cytosol] + Manganese [cytosol] + Phosphate [cytosol] | several | 3.6.3.35 | CLOINNGCF_040093915_18010 | -
Ammonia reversible transport (periplasm) | Ammonium [periplasm] <=> Ammonium [cytosol] | several | - | none (spontaneous) | -
NO transport (diffusion) | Nitric oxide [periplasm] <=> Nitric oxide [cytosol] | several | - | none (spontaneous) | -
O2 transport via diffusion (periplasm) | O2 [periplasm] <=> O2 [cytosol] | several | - | none (spontaneous) | -
Phosphate transport via ABC system (uptake, periplasm) | ATP [cytosol] + H2O [cytosol] + Phosphate [periplasm] => ADP [cytosol] + H+ [cytosol] + 2 Phosphate [cytosol] | several | 3.6.3.27 | CLOINNGCF_040093915_11050 | -
Selenatenate transport via ABC system (periplasm) | ATP [cytosol] + H2O [cytosol] + Selenate [periplasm] => ADP [cytosol] + H+ [cytosol] + Phosphate [cytosol] + Selenate [cytosol] | several | - | CLOINNGCF_040093915_01190 or CLOINNGCF_040093915_06755 or CLOINNGCF_040093915_18375 | -
Selenate reductase | Menaquinol 8 + Selenate => H2O + Menaquinone 8 + Selenite | cytosol | - | CLOINNGCF_040093915_19310 | -
Selenate transport via proton symport (periplasm) | 2 H+ [periplasm] + Selenate [periplasm] => 2 H+ [cytosol] + Selenate [cytosol] | several | - | CLOINNGCF_040093915_01190 or CLOINNGCF_040093915_06480 | -
Chloride transport out via proton antiport (2:1) (periplasm) | 2 Chloride [cytosol] + H+ [periplasm] => 2 Chloride [periplasm] + H+ [cytosol] | several | - | CLOINNGCF_040093915_13910 | -
Chloride ion transport in via diffusion (periplasm) | Chloride [periplasm] => Chloride [cytosol] | several | - | - | -
Cobalt (Co+2) ABC transporter (periplasm) | ATP [cytosol] + Co2+ [cytosol] + H2O [cytosol] => ADP [cytosol] + Co2+ [periplasm] + H+ [cytosol] + Phosphate [cytosol] | several | - | CLOINNGCF_040093915_20385 | -
Cobalt transport in via permease (no H+) | Co2+ [periplasm] => Co2+ [cytosol] | several | - | CLOINNGCF_040093915_14050 | -
Cobalt II transport via ABC system periplasm I | ATP [cytosol] + Co2+ [periplasm] + H2O [cytosol] => ADP [cytosol] + Co2+ [cytosol] + H+ [cytosol] + Phosphate [cytosol] | several | - | CLOINNGCF_040093915_20385 | -
Potassium ABC transporter (periplasm) | ATP [cytosol] + H2O [cytosol] + Potassium [periplasm] => ADP [cytosol] + H+ [cytosol] + Potassium [cytosol] + Phosphate [cytosol] | several | 3.6.3.10, 3.6.3.12 | CLOINNGCF_040093915_02390 or CLOINNGCF_040093915_02435 or (CLOINNGCF_040093915_02385 and CLOINNGCF_040093915_02390) | -
Potassium transport out via proton antiport (periplasm) | H+ [periplasm] + Potassium [cytosol] => H+ [cytosol] + Potassium [periplasm] | several | - | CLOINNGCF_040093915_03920 | -
Zinc (Zn+2) ABC transporter, efflux (periplasm) | ATP [cytosol] + H2O [cytosol] + Zinc [cytosol] => ADP [cytosol] + H+ [cytosol] + Phosphate [cytosol] + Zinc [periplasm] | several | 3.6.3.5 | CLOINNGCF_040093915_02265 | -
Zinc transport in via permease (no H+) | Zinc [periplasm] => Zinc [cytosol] | several | - | CLOINNGCF_040093915_14050 | -
Zinc (Zn+2) transport via ABC system (periplasm) | ATP [cytosol] + H2O [cytosol] + Zinc [periplasm] => ADP [cytosol] + H+ [cytosol] + Phosphate [cytosol] + Zinc [cytosol] | several | 3.6.3.5 | CLOINNGCF_040093915_07765 or CLOINNGCF_040093915_18010 | -
Boundary reactions, extracellular space, both ways: Selenite.